One subsystem of AGORA2 Helicobacter pylori Hp H 24b, a genome-scale metabolic model of Helicobacter pylori Hp H 24b, version 2.01: 4 reactions and 2 genes.
Reactions are grouped by the subsystem they have in other AGORA2 strains.

1. Coniferyl aldehyde:NADP oxidoreductase
   Coniferaldehyde + H2O + NADP+ <=> Ferulate + 2 H+ + NADPH  (cytoplasm)
   Genes: AYS76_RS01545 or WP_000418394.1

2. Coniferyl aldehyde:NAD oxidoreductase
   Coniferaldehyde + H2O + NAD+ <=> Ferulate + 2 H+ + NADH  (cytoplasm)
   Genes: AYS76_RS01545 or WP_000418394.1

3. sinapoyl aldehyde:NADP oxidoreductase
   H2O + NADP+ + Sinapaldehyde <=> 2 H+ + NADPH + Sinapate  (cytoplasm)
   Genes: WP_000418394.1 or AYS76_RS01545

4. sinapoyl aldehyde:NAD oxidoreductase
   H2O + NAD+ + Sinapaldehyde <=> 2 H+ + NADH + Sinapate  (cytoplasm)
   Genes: WP_000418394.1 or AYS76_RS01545

Genes: AYS76_RS01545, WP_000418394.1

Subsystem: Phenylpropanoid biosynthesis